A KEGG organism pathway
Organism: Enterococcus lactis (Prokaryotes > Bacteria > Bacilli > Enterococcus) (part 2 of 4)
Derived from the reference map by orthology, which does not show that the pathway is active here.

Reaction sequence 18:
- Alternative to steps 3-4: Acetyl-CoA + Malonyl-[acyl-carrier protein] <=> Acetoacetyl-[acp]. Acetyl-CoA + Malonyl-[acyl-carrier protein] <=> Acetoacetyl-[acp] + CoA + CO2 (R10707, EC 2.3.1.180). Catalysed by 3-oxoacyl-[acyl-carrier-protein] synthase III: I4Q40_09005.

Reaction sequence 19:
1) Pyruvate + Thiamin diphosphate => 2-(alpha-Hydroxyethyl)thiamine diphosphate. Pyruvate + Thiamin diphosphate <=> 2-(alpha-Hydroxyethyl)thiamine diphosphate + CO2 (R00014, EC 1.2.4.1, 2.2.1.6). Catalysed by pyruvate dehydrogenase E1 component subunit alpha: pdhA (I4Q40_07750); pyruvate dehydrogenase E1 component subunit beta: I4Q40_07745; acetolactate synthase I/II/III large subunit: alsS (I4Q40_04735).
2) 2-(alpha-Hydroxyethyl)thiamine diphosphate + Enzyme N6-(lipoyl)lysine <=> [Dihydrolipoyllysine-residue acetyltransferase] S-acetyldihydrolipoyllysine + Thiamin diphosphate (R03270, EC 1.2.4.1). Catalysed by pyruvate dehydrogenase E1 component subunit alpha: pdhA; pyruvate dehydrogenase E1 component subunit beta: I4Q40_07745.
3) [Dihydrolipoyllysine-residue acetyltransferase] S-acetyldihydrolipoyllysine => Acetyl-CoA + Enzyme N6-(dihydrolipoyl)lysine. Acetyl-CoA + Enzyme N6-(dihydrolipoyl)lysine <=> CoA + [Dihydrolipoyllysine-residue acetyltransferase] S-acetyldihydrolipoyllysine (R02569, EC 2.3.1.12). Catalysed by pyruvate dehydrogenase E2 component (dihydrolipoyllysine-residue acetyltransferase): I4Q40_07740.
- Alternative to steps 1-3: Pyruvate <=> Acetyl-CoA. Pyruvate + CoA + NAD+ <=> Acetyl-CoA + CO2 + NADH + H+ (R00209, EC 1.2.1.104). Catalysed by pyruvate dehydrogenase E1 component subunit alpha: pdhA; pyruvate dehydrogenase E1 component subunit beta: I4Q40_07745; dihydrolipoyl dehydrogenase: lpdA (I4Q40_07735); pyruvate dehydrogenase E2 component (dihydrolipoyllysine-residue acetyltransferase): I4Q40_07740. Alternatively: 2 Reduced ferredoxin + Acetyl-CoA + CO2 + 2 H+ <=> 2 Oxidized ferredoxin + Pyruvate + CoA (R01196, EC 1.2.7.1). Catalysed by pyruvate-ferredoxin/flavodoxin oxidoreductase: nifJ (I4Q40_05465). Alternatively: Pyruvate + CoA + Oxidized flavodoxin <=> Acetyl-CoA + CO2 + Reduced flavodoxin (R10866, EC 1.2.8.1). Catalysed by pyruvate-ferredoxin/flavodoxin oxidoreductase: nifJ.
4) Enzyme N6-(dihydrolipoyl)lysine <=> Enzyme N6-(lipoyl)lysine. Enzyme N6-(dihydrolipoyl)lysine + NAD+ <=> Enzyme N6-(lipoyl)lysine + NADH + H+ (R07618, EC 1.8.1.4). Catalysed by dihydrolipoyl dehydrogenase: lpdA.

Reaction sequence 20:
1) D-Glucose 1-phosphate <=> dTDP-glucose. dTTP + D-Glucose 1-phosphate <=> Diphosphate + dTDP-glucose (R02328, EC 2.7.7.24). Catalysed by glucose-1-phosphate thymidylyltransferase: rfbA (I4Q40_09330).
2) dTDP-glucose <=> dTDP-4-oxo-6-deoxy-D-glucose. dTDP-glucose <=> dTDP-4-oxo-6-deoxy-D-glucose + H2O (R06513, EC 4.2.1.46). Catalysed by dTDP-glucose 4,6-dehydratase: rfbB (I4Q40_09320).
3) dTDP-4-oxo-6-deoxy-D-glucose <=> dTDP-4-dehydro-beta-L-rhamnose (R06514, EC 5.1.3.13). Catalysed by dTDP-4-dehydrorhamnose 3,5-epimerase: rfbC (I4Q40_09325).
4) dTDP-4-dehydro-beta-L-rhamnose <=> dTDP-L-rhamnose. dTDP-L-rhamnose + NADP+ <=> dTDP-4-dehydro-beta-L-rhamnose + NADPH + H+ (R02777, EC 1.1.1.133). Catalysed by dTDP-4-dehydrorhamnose reductase: rfbD (I4Q40_09315).

Reaction sequence 21:
1) Dimethylallyl diphosphate + Isopentenyl diphosphate <=> Geranyl diphosphate. Dimethylallyl diphosphate + Isopentenyl diphosphate <=> Diphosphate + Geranyl diphosphate (R01658, EC 2.5.1.1). Catalysed by geranylgeranyl diphosphate synthase, type II: I4Q40_09875.
2) Geranyl diphosphate + Isopentenyl diphosphate <=> trans,trans-Farnesyl diphosphate. Geranyl diphosphate + Isopentenyl diphosphate <=> Diphosphate + trans,trans-Farnesyl diphosphate (R02003, EC 2.5.1.10). Catalysed by geranylgeranyl diphosphate synthase, type II: I4Q40_09875.
3) trans,trans-Farnesyl diphosphate + Isopentenyl diphosphate <=> Geranylgeranyl diphosphate. trans,trans-Farnesyl diphosphate + Isopentenyl diphosphate <=> Diphosphate + Geranylgeranyl diphosphate (R02061, EC 2.5.1.29). Catalysed by geranylgeranyl diphosphate synthase, type II: I4Q40_09875.

Reaction sequence 22:
1) L-Glutamate <=> L-Glutamyl 5-phosphate. ATP + L-Glutamate <=> ADP + L-Glutamyl 5-phosphate (R00239, EC 2.7.2.11). Catalysed by glutamate 5-kinase: proB (I4Q40_12545).
2) L-Glutamyl 5-phosphate <=> L-Glutamate 5-semialdehyde. L-Glutamate 5-semialdehyde + Orthophosphate + NADP+ <=> L-Glutamyl 5-phosphate + NADPH + H+ (R03313, EC 1.2.1.41). Catalysed by glutamate-5-semialdehyde dehydrogenase: I4Q40_12550.
3) L-Glutamate 5-semialdehyde <=> (S)-1-Pyrroline-5-carboxylate. L-Glutamate 5-semialdehyde <=> (S)-1-Pyrroline-5-carboxylate + H2O (R03314). Non-enzymatic.
4) (S)-1-Pyrroline-5-carboxylate <=> L-Proline. L-Proline + NADP+ <=> (S)-1-Pyrroline-5-carboxylate + NADPH + H+ (R01251, EC 1.5.1.2). Catalysed by pyrroline-5-carboxylate reductase: proC (I4Q40_12440).

Reaction sequence 23:
1) alpha-D-Glucose <=> alpha-D-Glucose 6-phosphate. Reaction R01786 (I4Q40_05070), as in step 1 of reaction sequence 3.
2) alpha-D-Glucose 6-phosphate <=> D-Glucose 1-phosphate. D-Glucose 1-phosphate <=> alpha-D-Glucose 6-phosphate (R00959, EC 5.4.2.2). Catalysed by phosphoglucomutase: I4Q40_04310.
3) D-Glucose 1-phosphate <=> UDP-glucose. UTP + D-Glucose 1-phosphate <=> Diphosphate + UDP-glucose (R00289, EC 2.7.7.9). Catalysed by UTP--glucose-1-phosphate uridylyltransferase: galU (I4Q40_04180), galU (I4Q40_10615).

Reaction sequence 24:
1) L-Serine <=> O-Acetyl-L-serine. L-Serine + Acetyl-CoA <=> O-Acetyl-L-serine + CoA (R00586, EC 2.3.1.30). Catalysed by serine O-acetyltransferase: cysE (I4Q40_12520).
2) O-Acetyl-L-serine + Hydrogen sulfide <=> L-Cysteine. O-Acetyl-L-serine + Hydrogen sulfide <=> L-Cysteine + Acetate (R00897, EC 2.5.1.47). Catalysed by cysteine synthase: I4Q40_02450, cysK (I4Q40_06505).

Reaction sequence 25:
1) Acetyl-CoA <=> Acetyl phosphate. Acetyl-CoA + Orthophosphate <=> CoA + Acetyl phosphate (R00230, EC 2.3.1.8). Catalysed by phosphate acetyltransferase: pta (I4Q40_03400).
2) Acetyl phosphate <=> Acetate. ATP + Acetate <=> ADP + Acetyl phosphate (R00315, EC 2.7.2.1). Catalysed by acetate kinase: I4Q40_11670.

Reaction sequence 26 (genes listed for only part of it):
1) beta-D-Glucose 6-phosphate <=> D-Glucono-1,5-lactone 6-phosphate. Reaction R02736 (I4Q40_09760), as in step 1 of reaction sequence 11. Alternatively: Reaction R10907 (I4Q40_09760), as in step 1 of reaction sequence 11.
2) D-Glucono-1,5-lactone 6-phosphate <=> 6-Phospho-D-gluconate. Reaction R02035 (I4Q40_11030), as in step 2 of reaction sequence 11.
3) 6-Phospho-D-gluconate <=> D-Ribulose 5-phosphate. Reaction R01528 (gndA), as in step 3 of reaction sequence 11. Alternatively: Reaction R10221 (gndA), as in step 3 of reaction sequence 11.
4) D-Ribulose 5-phosphate <=> D-Xylulose 5-phosphate (R01529, EC 5.1.3.1). Catalysed by ribulose-phosphate 3-epimerase: I4Q40_12320.
5) From the product of step 3: D-Ribulose 5-phosphate <=> D-Ribose 5-phosphate. D-Ribose 5-phosphate <=> D-Ribulose 5-phosphate (R01056, EC 5.3.1.6). Catalysed by ribose 5-phosphate isomerase A: rpiA (I4Q40_00295).
6) D-Ribose 5-phosphate + D-Xylulose 5-phosphate <=> Sedoheptulose 7-phosphate + D-Glyceraldehyde 3-phosphate. Sedoheptulose 7-phosphate + D-Glyceraldehyde 3-phosphate <=> D-Ribose 5-phosphate + D-Xylulose 5-phosphate (R01641, EC 2.2.1.1). Catalysed by transketolase: tkt (I4Q40_06495).
7) Sedoheptulose 7-phosphate + D-Glyceraldehyde 3-phosphate <=> D-Erythrose 4-phosphate + D-Fructose 6-phosphate. Reaction R08575. No gene is listed for this step.
8) D-Erythrose 4-phosphate + D-Xylulose 5-phosphate <=> D-Fructose 6-phosphate + D-Glyceraldehyde 3-phosphate. D-Fructose 6-phosphate + D-Glyceraldehyde 3-phosphate <=> D-Erythrose 4-phosphate + D-Xylulose 5-phosphate (R01067, EC 2.2.1.1). Catalysed by transketolase: tkt.
9) D-Fructose 6-phosphate <=> alpha-D-Glucose 6-phosphate. Reaction R13199 (I4Q40_04880), as in step 2 of reaction sequence 3.
10) alpha-D-Glucose 6-phosphate <=> beta-D-Glucose 6-phosphate (R02739, EC 5.3.1.9). Catalysed by glucose-6-phosphate isomerase: I4Q40_04880.

Reaction sequence 27 (genes listed for only part of it):
1) L-Aspartate <=> 4-Phospho-L-aspartate. ATP + L-Aspartate <=> ADP + 4-Phospho-L-aspartate (R00480, EC 2.7.2.4). Catalysed by aspartate kinase: I4Q40_02500.
2) 4-Phospho-L-aspartate <=> L-Aspartate 4-semialdehyde. L-Aspartate 4-semialdehyde + Orthophosphate + NADP+ <=> 4-Phospho-L-aspartate + NADPH + H+ (R02291, EC 1.2.1.11). Catalysed by aspartate-semialdehyde dehydrogenase: I4Q40_02495.
3) L-Aspartate 4-semialdehyde <=> (2S,4S)-4-Hydroxy-2,3,4,5-tetrahydrodipicolinate. L-Aspartate 4-semialdehyde + Pyruvate <=> (2S,4S)-4-Hydroxy-2,3,4,5-tetrahydrodipicolinate + H2O (R10147, EC 4.3.3.7). Catalysed by 4-hydroxy-tetrahydrodipicolinate synthase: I4Q40_02480.
4) (2S,4S)-4-Hydroxy-2,3,4,5-tetrahydrodipicolinate <=> 2,3,4,5-Tetrahydrodipicolinate. 2,3,4,5-Tetrahydrodipicolinate + NAD+ + H2O <=> (2S,4S)-4-Hydroxy-2,3,4,5-tetrahydrodipicolinate + NADH + H+ (R04198, EC 1.17.1.8). Catalysed by 4-hydroxy-tetrahydrodipicolinate reductase: I4Q40_02485. Alternatively: 2,3,4,5-Tetrahydrodipicolinate + NADP+ + H2O <=> (2S,4S)-4-Hydroxy-2,3,4,5-tetrahydrodipicolinate + NADPH + H+ (R04199, EC 1.17.1.8). Catalysed by 4-hydroxy-tetrahydrodipicolinate reductase: I4Q40_02485.
5) 2,3,4,5-Tetrahydrodipicolinate <=> N-Acetyl-L-2-amino-6-oxopimelate. 2,3,4,5-Tetrahydrodipicolinate + Acetyl-CoA + H2O <=> N-Acetyl-L-2-amino-6-oxopimelate + CoA (R04364, EC 2.3.1.89). Catalysed by tetrahydrodipicolinate N-acetyltransferase: dapD (I4Q40_02490).
6) N-Acetyl-L-2-amino-6-oxopimelate <=> N6-Acetyl-LL-2,6-diaminoheptanedioate. N6-Acetyl-LL-2,6-diaminoheptanedioate + 2-Oxoglutarate <=> N-Acetyl-L-2-amino-6-oxopimelate + L-Glutamate (R04467, EC 2.6.1.-). Catalysed by aminotransferase: I4Q40_02510.
7) N6-Acetyl-LL-2,6-diaminoheptanedioate <=> LL-2,6-Diaminoheptanedioate. Reaction R02733. No gene is listed for this step.
8) LL-2,6-Diaminoheptanedioate <=> meso-2,6-Diaminoheptanedioate (R02735, EC 5.1.1.7). Catalysed by diaminopimelate epimerase: dapF (I4Q40_02475).
9) meso-2,6-Diaminoheptanedioate <=> L-Lysine. meso-2,6-Diaminoheptanedioate <=> L-Lysine + CO2 (R00451, EC 4.1.1.20). Catalysed by diaminopimelate decarboxylase: lysA (I4Q40_02470).

Reaction sequence 28 (genes listed for only part of it):
1) Malonyl-[acyl-carrier protein] <=> Malonyl-[acp] methyl ester. Reaction R09543. No gene is listed for this step.
2) Malonyl-[acp] methyl ester <=> 3-Ketoglutaryl-[acp] methyl ester. Malonyl-[acp] methyl ester + Malonyl-[acyl-carrier protein] <=> 3-Ketoglutaryl-[acp] methyl ester + CO2 + Acyl-carrier protein (R10115, EC 2.3.1.179). Catalysed by 3-oxoacyl-[acyl-carrier-protein] synthase II: fabF.
3) 3-Ketoglutaryl-[acp] methyl ester <=> 3-Hydroxyglutaryl-[acp] methyl ester. 3-Ketoglutaryl-[acp] methyl ester + NADPH + H+ <=> 3-Hydroxyglutaryl-[acp] methyl ester + NADP+ (R10116, EC 1.1.1.100). Catalysed by 3-oxoacyl-[acyl-carrier protein] reductase: I4Q40_00715, fabG.
4) 3-Hydroxyglutaryl-[acp] methyl ester <=> Enoylglutaryl-[acp] methyl ester. 3-Hydroxyglutaryl-[acp] methyl ester <=> Enoylglutaryl-[acp] methyl ester + H2O (R10117, EC 4.2.1.59). Catalysed by 3-hydroxyacyl-[acyl-carrier-protein] dehydratase: fabZ.
5) Enoylglutaryl-[acp] methyl ester <=> Glutaryl-[acp] methyl ester. Enoylglutaryl-[acp] methyl ester + NADPH + H+ <=> Glutaryl-[acp] methyl ester + NADP+ (R10118, EC 1.3.1.10). Catalysed by enoyl-[acyl-carrier protein] reductase I: fabI.
6) Glutaryl-[acp] methyl ester <=> 3-Ketopimeloyl-[acp] methyl ester. Glutaryl-[acp] methyl ester + Malonyl-[acyl-carrier protein] <=> 3-Ketopimeloyl-[acp] methyl ester + CO2 + Acyl-carrier protein (R10119, EC 2.3.1.179). Catalysed by 3-oxoacyl-[acyl-carrier-protein] synthase II: fabF.
7) 3-Ketopimeloyl-[acp] methyl ester <=> 3-Hydroxypimeloyl-[acp] methyl ester. 3-Ketopimeloyl-[acp] methyl ester + NADPH + H+ <=> 3-Hydroxypimeloyl-[acp] methyl ester + NADP+ (R10120, EC 1.1.1.100). Catalysed by 3-oxoacyl-[acyl-carrier protein] reductase: I4Q40_00715, fabG.
8) 3-Hydroxypimeloyl-[acp] methyl ester <=> Enoylpimeloyl-[acp] methyl ester. 3-Hydroxypimeloyl-[acp] methyl ester <=> Enoylpimeloyl-[acp] methyl ester + H2O (R10121, EC 4.2.1.59). Catalysed by 3-hydroxyacyl-[acyl-carrier-protein] dehydratase: fabZ.
9) Enoylpimeloyl-[acp] methyl ester <=> Pimeloyl-[acyl-carrier protein] methyl ester. Enoylpimeloyl-[acp] methyl ester + NADPH + H+ <=> Pimeloyl-[acyl-carrier protein] methyl ester + NADP+ (R10122, EC 1.3.1.10). Catalysed by enoyl-[acyl-carrier protein] reductase I: fabI.
10) Pimeloyl-[acyl-carrier protein] methyl ester <=> Pimeloyl-[acyl-carrier protein]. Reaction R09725. No gene is listed for this step.

Reaction sequence 29 (genes listed for only part of it):
1) Phosphoenolpyruvate + D-Erythrose 4-phosphate <=> 2-Dehydro-3-deoxy-D-arabino-heptonate 7-phosphate. Phosphoenolpyruvate + D-Erythrose 4-phosphate + H2O <=> 2-Dehydro-3-deoxy-D-arabino-heptonate 7-phosphate + Orthophosphate (R01826, EC 2.5.1.54). Catalysed by 3-deoxy-7-phosphoheptulonate synthase: aroF (I4Q40_05655).
2) 2-Dehydro-3-deoxy-D-arabino-heptonate 7-phosphate <=> 3-Dehydroquinate. 2-Dehydro-3-deoxy-D-arabino-heptonate 7-phosphate <=> 3-Dehydroquinate + Orthophosphate (R03083, EC 4.2.3.4). Catalysed by 3-dehydroquinate synthase: aroB (I4Q40_05660).
3) 3-Dehydroquinate <=> 3-Dehydroshikimate. 3-Dehydroquinate <=> 3-Dehydroshikimate + H2O (R03084, EC 4.2.1.10). Catalysed by 3-dehydroquinate dehydratase I: aroD (I4Q40_04860).
4) 3-Dehydroshikimate <=> Shikimate. Reaction R02413. No gene is listed for this step.
5) Shikimate <=> Shikimate 3-phosphate. ATP + Shikimate <=> ADP + Shikimate 3-phosphate (R02412, EC 2.7.1.71). Catalysed by shikimate kinase: I4Q40_05680.
6) Shikimate 3-phosphate <=> 5-O-(1-Carboxyvinyl)-3-phosphoshikimate. Phosphoenolpyruvate + Shikimate 3-phosphate <=> Orthophosphate + 5-O-(1-Carboxyvinyl)-3-phosphoshikimate (R03460, EC 2.5.1.19). Catalysed by 3-phosphoshikimate 1-carboxyvinyltransferase: aroA (I4Q40_05675).
7) 5-O-(1-Carboxyvinyl)-3-phosphoshikimate <=> Chorismate. 5-O-(1-Carboxyvinyl)-3-phosphoshikimate <=> Chorismate + Orthophosphate (R01714, EC 4.2.3.5). Catalysed by chorismate synthase: aroC (I4Q40_05665).

Reaction sequence 30 (genes listed for only part of it):
1) Acetyl-CoA <=> Acetoacetyl-CoA. Reaction R00238. No gene is listed for this step.
2) Acetoacetyl-CoA + Acetyl-CoA <=> (S)-3-Hydroxy-3-methylglutaryl-CoA. (S)-3-Hydroxy-3-methylglutaryl-CoA + CoA <=> Acetyl-CoA + H2O + Acetoacetyl-CoA (R01978, EC 2.3.3.10). Catalysed by hydroxymethylglutaryl-CoA synthase: I4Q40_08460.
3) (S)-3-Hydroxy-3-methylglutaryl-CoA <=> (R)-Mevalonate. Reaction R02082. No gene is listed for this step.
4) (R)-Mevalonate <=> (R)-5-Phosphomevalonate. ATP + (R)-Mevalonate <=> ADP + (R)-5-Phosphomevalonate (R02245, EC 2.7.1.36). Catalysed by mevalonate kinase: mvk (I4Q40_01245).
5) (R)-5-Phosphomevalonate <=> (R)-5-Diphosphomevalonate. ATP + (R)-5-Phosphomevalonate <=> ADP + (R)-5-Diphosphomevalonate (R03245, EC 2.7.4.2). Catalysed by phosphomevalonate kinase: I4Q40_01235.
6) (R)-5-Diphosphomevalonate <=> Isopentenyl diphosphate. ATP + (R)-5-Diphosphomevalonate <=> ADP + Orthophosphate + Isopentenyl diphosphate + CO2 (R01121, EC 4.1.1.33). Catalysed by diphosphomevalonate decarboxylase: mvaD (I4Q40_01240).
7) Isopentenyl diphosphate <=> Dimethylallyl diphosphate (R01123, EC 5.3.3.2). Catalysed by isopentenyl-diphosphate Delta-isomerase: I4Q40_01230.

Reaction sequence 31 (genes listed for only part of it):
1) D-Glucuronate <=> D-Fructuronate (R01482, EC 5.3.1.12). Catalysed by glucuronate isomerase: uxaC.
2) D-Fructuronate <=> D-Mannonate. D-Mannonate + NAD+ <=> D-Fructuronate + NADH + H+ (R02454, EC 1.1.1.57). Catalysed by fructuronate reductase: I4Q40_07190.
3) D-Mannonate <=> 2-Dehydro-3-deoxy-D-gluconate. Reaction R05606. No gene is listed for this step.
4) 2-Dehydro-3-deoxy-D-gluconate <=> 2-Dehydro-3-deoxy-6-phospho-D-gluconate. Reaction R01541 (I4Q40_01215), as in step 4 of reaction sequence 13.
5) 2-Dehydro-3-deoxy-6-phospho-D-gluconate <=> Pyruvate + D-Glyceraldehyde 3-phosphate. Reaction R05605 (I4Q40_01210, I4Q40_01490), as in step 5 of reaction sequence 13.

Reaction sequence 32 (genes listed for only part of it):
1) L-Methionine <=> S-Adenosyl-L-methionine. Orthophosphate + Diphosphate + S-Adenosyl-L-methionine <=> ATP + L-Methionine + H2O (R00177, EC 2.5.1.6). Catalysed by S-adenosylmethionine synthetase: I4Q40_12065.
2) S-Adenosyl-L-methionine <=> S-Adenosyl-L-homocysteine. Reaction R10404. No gene is listed for this step.
3) S-Adenosyl-L-homocysteine <=> S-Ribosyl-L-homocysteine. S-Adenosyl-L-homocysteine + H2O <=> S-Ribosyl-L-homocysteine + Adenine (R00194, EC 3.2.2.9). Catalysed by adenosylhomocysteine nucleosidase: I4Q40_02765.
4) S-Ribosyl-L-homocysteine <=> L-Homocysteine. S-Ribosyl-L-homocysteine <=> (S)-4,5-Dihydroxypentane-2,3-dione + L-Homocysteine (R01291, EC 4.4.1.21). Catalysed by S-ribosylhomocysteine lyase: I4Q40_02440.
5) L-Homocysteine <=> L-Cystathionine. Reaction R10305. No gene is listed for this step.
6) L-Cystathionine <=> L-Cysteine. Reaction R01001. No gene is listed for this step.

Reaction sequence 33 (genes listed for only part of it):
1) Ammonia <=> L-Glutamine. ATP + L-Glutamate + Ammonia <=> ADP + Orthophosphate + L-Glutamine (R00253, EC 6.3.1.2). Catalysed by glutamine synthetase: glnA (I4Q40_10220).
2) L-Glutamine <=> Carbamoyl phosphate. 2 ATP + L-Glutamine + HCO3- + H2O <=> 2 ADP + Orthophosphate + L-Glutamate + Carbamoyl phosphate (R00575, EC 6.3.5.5). Catalysed by carbamoyl-phosphate synthase large subunit: carB (I4Q40_06710); carbamoyl-phosphate synthase small subunit: carA (I4Q40_06705).
3) Carbamoyl phosphate <=> L-Citrulline. Carbamoyl phosphate + L-Ornithine <=> Orthophosphate + L-Citrulline (R01398, EC 2.1.3.3). Catalysed by ornithine carbamoyltransferase: argF (I4Q40_05145).
4) L-Citrulline <=> N-(L-Arginino)succinate. Reaction R01954. No gene is listed for this step.
5) N-(L-Arginino)succinate <=> L-Arginine. Reaction R01086. No gene is listed for this step.
6) L-Arginine <=> CO2 + Ammonia. Reaction R13308. No gene is listed for this step.

Reaction sequence 34:
1) L-Glutamate <=> gamma-L-Glutamyl-L-cysteine. ATP + L-Glutamate + L-Cysteine <=> ADP + Orthophosphate + gamma-L-Glutamyl-L-cysteine (R00894, EC 6.3.2.2). Catalysed by glutamate---cysteine ligase: gshAB (I4Q40_00580).
2) gamma-L-Glutamyl-L-cysteine <=> Glutathione. ATP + gamma-L-Glutamyl-L-cysteine + Glycine <=> ADP + Orthophosphate + Glutathione (R00497, EC 6.3.2.3). Catalysed by glutamate---cysteine ligase / glutathione synthase: gshAB.

Further reactions:
- Propenoyl-CoA <=> Propanoyl-CoA. Propanoyl-CoA + NADP+ <=> Propenoyl-CoA + NADPH + H+ (R00919, EC 1.3.1.-). Catalysed by acrylyl-CoA reductase (NADPH): I4Q40_03485.
- Catechol <=> 2-Hydroxymuconate semialdehyde. Catechol + Oxygen <=> 2-Hydroxymuconate semialdehyde (R00816, EC 1.13.11.2). Catalysed by catechol 2,3-dioxygenase: I4Q40_10990.
- 2-Hydroxymuconate <=> gamma-Oxalocrotonate (R03966, EC 5.3.2.6). Catalysed by 4-oxalocrotonate tautomerase: I4Q40_08895.
- Acetaldehyde <=> Acetyl-CoA. Acetaldehyde + CoA + NAD+ <=> Acetyl-CoA + NADH + H+ (R00228, EC 1.2.1.10). Catalysed by acetaldehyde dehydrogenase / alcohol dehydrogenase: adhE (I4Q40_01140).
- 4-Methylcatechol <=> 2-Hydroxy-5-methyl-cis,cis-muconic semialdehyde. 4-Methylcatechol + Oxygen <=> 2-Hydroxy-5-methyl-cis,cis-muconic semialdehyde (R05295, EC 1.13.11.2). Catalysed by catechol 2,3-dioxygenase: I4Q40_10990.
- 2-Hydroxy-5-methyl-cis,cis-muconate <=> 2-Oxo-5-methyl-cis-muconate (R05389, EC 5.3.2.6). Catalysed by 4-oxalocrotonate tautomerase: I4Q40_08895.
- Pyruvate <=> Oxaloacetate. ATP + Pyruvate + HCO3- <=> ADP + Orthophosphate + Oxaloacetate (R00344, EC 6.4.1.1). Catalysed by pyruvate carboxylase: I4Q40_07700.
- (R)-3-Hydroxybutanoyl-CoA <=> Crotonoyl-CoA. (R)-3-Hydroxybutanoyl-CoA <=> Crotonoyl-CoA + H2O (R03027, EC 4.2.1.55). Catalysed by 3-hydroxybutyryl-CoA dehydratase: I4Q40_05795.
- 2-Oxoglutarate <=> L-Glutamate. L-Glutamate + NADP+ + H2O <=> 2-Oxoglutarate + Ammonia + NADPH + H+ (R00248, EC 1.4.1.4). Catalysed by glutamate dehydrogenase (NADP+): gdhA (I4Q40_04875).
- D-Erythrose 4-phosphate + Glycerone phosphate <=> Sedoheptulose 1,7-bisphosphate. Sedoheptulose 1,7-bisphosphate <=> Glycerone phosphate + D-Erythrose 4-phosphate (R01829, EC 4.1.2.13). Catalysed by fructose-bisphosphate aldolase, class II: I4Q40_01895, I4Q40_10210.
- Dihydropteroate <=> Dihydrofolate. ATP + Dihydropteroate + L-Glutamate <=> ADP + Orthophosphate + Dihydrofolate (R02237, EC 6.3.2.12, 6.3.2.17). Catalysed by dihydrofolate synthase / folylpolyglutamate synthase: I4Q40_10300.
- Dihydrofolate <=> Tetrahydrofolate. Tetrahydrofolate + NAD+ <=> Dihydrofolate + NADH + H+ (R00936, EC 1.5.1.3). Catalysed by dihydrofolate reductase: I4Q40_05025, I4Q40_08225.
- Dihydrofolate <=> Tetrahydrofolate. Tetrahydrofolate + NADP+ <=> Dihydrofolate + NADPH + H+ (R00939, EC 1.5.1.3). Catalysed by dihydrofolate reductase: I4Q40_05025, I4Q40_08225.
- 5'-Methylthioadenosine <=> 5-Methylthio-D-ribose. 5'-Methylthioadenosine + H2O <=> Adenine + 5-Methylthio-D-ribose (R01401, EC 3.2.2.9). Catalysed by adenosylhomocysteine nucleosidase: I4Q40_02765.
- Pyruvate <=> (S)-2-Acetolactate. (S)-2-Acetolactate + CO2 <=> 2 Pyruvate (R00226, EC 2.2.1.6). Catalysed by acetolactate synthase I/II/III large subunit: alsS.
- 3-Methyl-2-oxobutanoic acid <=> L-Valine. L-Valine + 2-Oxoglutarate <=> 3-Methyl-2-oxobutanoic acid + L-Glutamate (R01214, EC 2.6.1.42). Catalysed by branched-chain amino acid aminotransferase: I4Q40_06405.
- 2-Oxobutanoate <=> (S)-2-Aceto-2-hydroxybutanoate. Pyruvate + 2-Oxobutanoate <=> (S)-2-Aceto-2-hydroxybutanoate + CO2 (R08648, EC 2.2.1.6). Catalysed by acetolactate synthase I/II/III large subunit: alsS.
- (S)-3-Methyl-2-oxopentanoic acid <=> L-Isoleucine. L-Isoleucine + 2-Oxoglutarate <=> (S)-3-Methyl-2-oxopentanoic acid + L-Glutamate (R02199, EC 2.6.1.42). Catalysed by branched-chain amino acid aminotransferase: I4Q40_06405.
- D-Glycerate <=> 2-Phospho-D-glycerate. D-Glycerate + ATP <=> 2-Phospho-D-glycerate + ADP (R08572, EC 2.7.1.165). Catalysed by glycerate 2-kinase: I4Q40_03265.
- L-Glutamate <=> L-Glutamyl-tRNA(Glu). tRNA(Glu) + L-Glutamate + ATP <=> L-Glutamyl-tRNA(Glu) + Diphosphate + AMP (R05578, EC 6.1.1.24). Catalysed by nondiscriminating glutamyl-tRNA synthetase: I4Q40_12525.
- Coproporphyrinogen III <=> Protoporphyrinogen IX. Coproporphyrinogen III + 2 S-Adenosyl-L-methionine <=> Protoporphyrinogen IX + 2 CO2 + 2 L-Methionine + 2 5'-Deoxyadenosine (R06895, EC 1.3.98.3). Catalysed by oxygen-independent coproporphyrinogen III oxidase: I4Q40_05365.
- Glycine <=> Ammonia. Glycine + Tetrahydrofolate + NAD+ <=> 5,10-Methylenetetrahydrofolate + Ammonia + CO2 + NADH + H+ (R01221, EC 1.4.1.27). Catalysed by dihydrolipoyl dehydrogenase: lpdA; glycine cleavage system H protein: I4Q40_02905.
- Uridine <=> alpha-D-Ribose 1-phosphate. Uridine + Orthophosphate <=> Uracil + alpha-D-Ribose 1-phosphate (R01876, EC 2.4.2.2). Catalysed by pyrimidine-nucleoside phosphorylase: I4Q40_00230.
- Guanosine <=> alpha-D-Ribose 1-phosphate. Guanosine + Orthophosphate <=> Guanine + alpha-D-Ribose 1-phosphate (R02147, EC 2.4.2.1). Catalysed by purine-nucleoside phosphorylase: I4Q40_00270; purine-nucleoside phosphorylase: deoD (I4Q40_00275).
- D-Ribulose 1-phosphate <=> Glycerone phosphate. D-Ribulose 1-phosphate <=> Glycerone phosphate + Glycolaldehyde (R12696, EC 4.1.2.17). Catalysed by L-fuculose-phosphate aldolase: I4Q40_08535.
- Adenylyl-[sulfur-carrier protein] <=> Thiocarboxy-[sulfur-carrier protein]. [Enzyme]-S-sulfanylcysteine + Adenylyl-[sulfur-carrier protein] + Reduced acceptor <=> AMP + Thiocarboxy-[sulfur-carrier protein] + [Enzyme]-cysteine + Acceptor (R07461, EC 2.8.1.4). Catalysed by tRNA uracil 4-sulfurtransferase: thiI (I4Q40_10315).
- 4-Amino-2-methyl-5-(phosphooxymethyl)pyrimidine <=> 4-Amino-5-hydroxymethyl-2-methylpyrimidine diphosphate. ATP + 4-Amino-2-methyl-5-(phosphooxymethyl)pyrimidine <=> ADP + 4-Amino-5-hydroxymethyl-2-methylpyrimidine diphosphate (R04509, EC 2.7.4.7). Catalysed by hydroxymethylpyrimidine/phosphomethylpyrimidine kinase: thiD (I4Q40_08480).
- 1,4-Dihydroxy-2-naphthoate + all-trans-Polyprenyl diphosphate <=> Demethylmenaquinol. all-trans-Polyprenyl diphosphate + 1,4-Dihydroxy-2-naphthoate <=> Demethylmenaquinol + Diphosphate + CO2 (R10757, EC 2.5.1.74). Catalysed by 1,4-dihydroxy-2-naphthoate polyprenyltransferase: menA (I4Q40_12950).
- UDP-glucose <=> UDP-glucuronate. UDP-glucose + H2O + 2 NAD+ <=> UDP-glucuronate + 2 NADH + 2 H+ (R00286, EC 1.1.1.22). Catalysed by UDPglucose 6-dehydrogenase: I4Q40_04450.
- D-Xylulose <=> D-Xylulose 5-phosphate. ATP + D-Xylulose <=> ADP + D-Xylulose 5-phosphate (R01639, EC 2.7.1.17). Catalysed by xylulokinase: xylB (I4Q40_12640).
- N-Succinyl-LL-2,6-diaminoheptanedioate <=> LL-2,6-Diaminoheptanedioate. N-Succinyl-LL-2,6-diaminoheptanedioate + H2O <=> Succinate + LL-2,6-Diaminoheptanedioate (R02734, EC 3.5.1.18). Catalysed by succinyl-diaminopimelate desuccinylase: I4Q40_03915, I4Q40_08330.
- L-Cystathionine <=> L-Homocysteine. L-Cystathionine + H2O <=> L-Homocysteine + Ammonia + Pyruvate (R01286, EC 4.4.1.13). Catalysed by cysteine-S-conjugate beta-lyase: I4Q40_02445; cysteine-S-conjugate beta-lyase: I4Q40_08690, I4Q40_10470.
- Nicotinate D-ribonucleotide <=> Deamino-NAD+. ATP + Nicotinate D-ribonucleotide <=> Diphosphate + Deamino-NAD+ (R03005, EC 2.7.7.18). Catalysed by nicotinate-nucleotide adenylyltransferase: I4Q40_08940.
- Deamino-NAD+ <=> NAD+. ATP + Deamino-NAD+ + Ammonia <=> AMP + Diphosphate + NAD+ (R00189, EC 6.3.1.5). Catalysed by NAD+ synthase: nadE (I4Q40_11120).
- L-Leucine <=> 4-Methyl-2-oxopentanoate. L-Leucine + 2-Oxoglutarate <=> 4-Methyl-2-oxopentanoate + L-Glutamate (R01090, EC 2.6.1.42). Catalysed by branched-chain amino acid aminotransferase: I4Q40_06405.
- D-Fructose 6-phosphate <=> D-Mannose 6-phosphate. D-Mannose 6-phosphate <=> D-Fructose 6-phosphate (R00772, EC 5.3.1.8). Catalysed by mannose-6-phosphate isomerase: manA (I4Q40_10980).
- D-Glyceraldehyde 3-phosphate + Pyruvate <=> 1-Deoxy-D-xylulose 5-phosphate. Pyruvate + D-Glyceraldehyde 3-phosphate <=> 1-Deoxy-D-xylulose 5-phosphate + CO2 (R05636, EC 2.2.1.7). Catalysed by 1-deoxy-D-xylulose-5-phosphate synthase: I4Q40_07260.
- 4-(Cytidine 5'-diphospho)-2-C-methyl-D-erythritol <=> 2-Phospho-4-(cytidine 5'-diphospho)-2-C-methyl-D-erythritol. 4-(Cytidine 5'-diphospho)-2-C-methyl-D-erythritol + ATP <=> 2-Phospho-4-(cytidine 5'-diphospho)-2-C-methyl-D-erythritol + ADP (R05634, EC 2.7.1.148). Catalysed by 4-diphosphocytidyl-2-C-methyl-D-erythritol kinase: I4Q40_12430.
- Pyruvate <=> L-Alanine. L-Alanine + 2-Oxoglutarate <=> Pyruvate + L-Glutamate (R00258, EC 2.6.1.2). Catalysed by alanine-synthesizing transaminase: I4Q40_07985.
- Anthraniloyl-CoA <=> 2-Methylquinolin-4-ol. Anthraniloyl-CoA + 2 Malonyl-CoA <=> 2-Methylquinolin-4-ol + 3 CO2 + 3 CoA (R12049, EC 2.3.1.-). Catalysed by acyl carrier protein: acpP (I4Q40_00520), I4Q40_09000.
- 2-Dehydropantoate <=> (R)-Pantoate. (R)-Pantoate + NADP+ <=> 2-Dehydropantoate + NADPH + H+ (R02472, EC 1.1.1.169). Catalysed by 2-dehydropantoate 2-reductase: I4Q40_01585, I4Q40_03260.
- D-Galactonate <=> 2-Dehydro-3-deoxy-D-galactonate. D-Galactonate <=> 2-Dehydro-3-deoxy-D-galactonate + H2O (R03033, EC 4.2.1.6). Catalysed by galactonate dehydratase: dgoD (I4Q40_01510).
- Inosine <=> Hypoxanthine. Inosine + Orthophosphate <=> Hypoxanthine + alpha-D-Ribose 1-phosphate (R01863, EC 2.4.2.1). Catalysed by purine-nucleoside phosphorylase: I4Q40_00270; purine-nucleoside phosphorylase: deoD.
- Thiamin monophosphate <=> Thiamine. Thiamin monophosphate + H2O <=> Thiamine + Orthophosphate (R02135, EC 3.1.3.100). Catalysed by ribosome biogenesis GTPase / thiamine phosphate phosphatase: rsgA (I4Q40_12325).
- Thiamine <=> Thiamin diphosphate. ATP + Thiamine <=> AMP + Thiamin diphosphate (R00619, EC 2.7.6.2). Catalysed by thiamine pyrophosphokinase: I4Q40_12315.
- UDP-N-acetyl-alpha-D-glucosamine <=> UDP-2-acetamido-4-dehydro-2,6-dideoxyglucose. UDP-N-acetyl-alpha-D-glucosamine <=> UDP-2-acetamido-4-dehydro-2,6-dideoxyglucose + H2O (R10266, EC 4.2.1.135). Catalysed by UDP-N-acetylglucosamine 4,6-dehydratase: I4Q40_04410.
- Carbamoyl phosphate <=> N-Carbamoyl-L-aspartate. Carbamoyl phosphate + L-Aspartate <=> Orthophosphate + N-Carbamoyl-L-aspartate (R01397, EC 2.1.3.2). Catalysed by aspartate carbamoyltransferase catalytic subunit: I4Q40_06695.
- N-Carbamoyl-L-aspartate <=> (S)-Dihydroorotate. (S)-Dihydroorotate + H2O <=> N-Carbamoyl-L-aspartate (R01993, EC 3.5.2.3). Catalysed by dihydroorotase: I4Q40_06700.
- (S)-Dihydroorotate <=> Orotate. (S)-Dihydroorotate + Fumarate <=> Orotate + Succinate (R01867, EC 1.3.98.1). Catalysed by dihydroorotate dehydrogenase (fumarate): I4Q40_07110.
- (S)-Dihydroorotate <=> Orotate. (S)-Dihydroorotate + NAD+ <=> Orotate + H+ + NADH (R01869, EC 1.3.1.14). Catalysed by dihydroorotate dehydrogenase electron transfer subunit: I4Q40_06715; dihydroorotate dehydrogenase (NAD+) catalytic subunit: I4Q40_06720.
- Orotidine 5'-phosphate <=> UMP. Orotidine 5'-phosphate <=> UMP + CO2 (R00965, EC 4.1.1.23). Catalysed by orotidine-5'-phosphate decarboxylase: I4Q40_06725.
- L-Serine <=> Pyruvate. L-Serine <=> Pyruvate + Ammonia (R00220, EC 4.3.1.17). Catalysed by L-serine dehydratase: sdaAB (I4Q40_11430), sdaAA (I4Q40_11435).
- Decaprenol phosphate + UDP-N-acetyl-D-glucosamine <=> GlcNAc-pyrophosphoryldecaprenol. UDP-N-acetyl-D-glucosamine + Decaprenol phosphate <=> UMP + GlcNAc-pyrophosphoryldecaprenol (R12075, EC 2.7.8.35). Catalysed by UDP-GlcNAc:undecaprenyl-phosphate/decaprenyl-phosphate GlcNAc-1-phosphate transferase: I4Q40_09350.
- 1D-myo-Inositol 3-phosphate <=> myo-Inositol. 1D-myo-Inositol 3-phosphate + H2O <=> myo-Inositol + Orthophosphate (R01187, EC 3.1.3.25). Catalysed by myo-inositol-1(or 4)-monophosphatase: I4Q40_07725.
- Dihydrolipoylprotein <=> Lipoylprotein. Dihydrolipoylprotein + NAD+ <=> Lipoylprotein + NADH + H+ (R03815, EC 1.8.1.4). Catalysed by dihydrolipoyl dehydrogenase: lpdA.
- 1-Acyl-sn-glycerol 3-phosphate <=> Phosphatidate. Phosphatidate + CoA <=> 1-Acyl-sn-glycerol 3-phosphate + Acyl-CoA (R02241, EC 2.3.1.51). Catalysed by 1-acyl-sn-glycerol-3-phosphate acyltransferase: I4Q40_11575.
- (S)-1-Pyrroline-5-carboxylate <=> L-Proline. L-Proline + NAD+ <=> (S)-1-Pyrroline-5-carboxylate + NADH + H+ (R01248, EC 1.5.1.2). Catalysed by pyrroline-5-carboxylate reductase: proC.
- 4-Amino-5-hydroxymethyl-2-methylpyrimidine <=> 4-Amino-2-methyl-5-(phosphooxymethyl)pyrimidine. ATP + 4-Amino-5-hydroxymethyl-2-methylpyrimidine <=> ADP + 4-Amino-2-methyl-5-(phosphooxymethyl)pyrimidine (R03471, EC 2.7.1.49). Catalysed by hydroxymethylpyrimidine/phosphomethylpyrimidine kinase: thiD.
- 3-Phospho-D-glycerate <=> 3-Phosphonooxypyruvate. 3-Phospho-D-glycerate + NAD+ <=> 3-Phosphonooxypyruvate + NADH + H+ (R01513, EC 1.1.1.95). Catalysed by D-3-phosphoglycerate dehydrogenase / 2-oxoglutarate reductase: I4Q40_11050.

Name of this pathway: Metabolic pathways - Enterococcus lactis
KEGG pathway elac01100
